LPL_RA8 (Devlin-Moyer/macaw): UMP biosynthesis I
Organism: Lactiplantibacillus plantarum WCFS1
5 reactions and 10 genes.

- 2 ATP + L-glutamine + hydrogencarbonate + H2O => 2 ADP + carbamoyl phosphate + L-glutamate + 2 H+ + phosphate in the system. carbamoyl phosphate synthase;carbamoyl-phosphate synthetase;glutamine-dependent carbamoyl-phosphate synthase;carbamoyl-phosphate synthase (glutamine-hydrolysing);carbamoyl phosphate synthetase (EC 6.3.5.5), encoded by lp_0526 or lp_0527 or lp_1783 or lp_1784 or lp_2700 or lp_2701.
- carbamoyl phosphate + L-aspartate <=> N-carbamoyl-L-aspartate + H+ + phosphate in the system. aspartate carbamoyltransferase;aspartate transcarbamylase (EC 2.1.3.2), encoded by lp_2703.
- (S)-dihydroorotate + H2O <=> N-carbamoyl-L-aspartate + H+ in the system. dihydrooratase;dihydroorotase (EC 3.5.2.3), encoded by lp_2702.
- orotidine 5'-phosphate + H+ => CO2 + UMP in the system. orotidine 5'-phosphate decarboxylase;orotidine-5'-phosphate decarboxylase (EC 4.1.1.23), encoded by lp_2698.
- orotidine 5'-phosphate + diphosphate <=> orotate + 5-phospho-alpha-D-ribose 1-diphosphate in the system. orotate phosphoribosyltransferase (EC 2.4.2.10), encoded by lp_2697.

Genes: lp_0526, lp_0527, lp_1783, lp_1784, lp_2700, lp_2701, lp_2703, lp_2702, lp_2698, lp_2697